One subsystem of unknown_taxon_SEED_model (freiburgermsu/CommScores), a genome-scale metabolic model of an organism or community that the file does not name: 18 reactions and 28 genes.
The model file names no subsystems; reactions are grouped by the subsystem or pathway that their identifiers have in BiGG, VMH, KEGG or MetaCyc, so a group may be only a fragment of its pathway.

reaction | equation | compartment | EC | gene rule | PMID
UTP:D-Tagatose 6-phosphate 1-phosphotransferase | UTP + D-Tagatose 6-phosphate -> UDP + H+ + D-Tagatose 1,6-biphosphate | cytosol | 2.7.1.11 | PAg3_S12_assembly.RAST.CDS.4200 or PAg3_S12_assembly.RAST.CDS.4200_mRNA or PAg3_S12_assembly.RAST.CDS.563 or PAg3_S12_assembly.RAST.CDS.563_mRNA | -
ATP:D-tagatose-6-phosphate 1-phosphotransferase | ATP + D-Tagatose 6-phosphate <-> ADP + H+ + D-Tagatose 1,6-biphosphate | cytosol | 2.7.1.11, 2.7.1.144, 2.7.1.56 | PAg3_S12_assembly.RAST.CDS.4200 or PAg3_S12_assembly.RAST.CDS.4200_mRNA or PAg3_S12_assembly.RAST.CDS.563 or PAg3_S12_assembly.RAST.CDS.563_mRNA | -
ITP:D-Tagatose 6-phosphate 1-phosphotransferase | ITP + D-Tagatose 6-phosphate <-> H+ + IDP + D-Tagatose 1,6-biphosphate | cytosol | 2.7.1.11 | PAg3_S12_assembly.RAST.CDS.4200 or PAg3_S12_assembly.RAST.CDS.4200_mRNA or PAg3_S12_assembly.RAST.CDS.563 or PAg3_S12_assembly.RAST.CDS.563_mRNA | -
CTP:D-Tagatose 6-phosphate 1-phosphotransferase | CTP + D-Tagatose 6-phosphate -> H+ + CDP + D-Tagatose 1,6-biphosphate | cytosol | 2.7.1.11 | PAg3_S12_assembly.RAST.CDS.4200 or PAg3_S12_assembly.RAST.CDS.4200_mRNA or PAg3_S12_assembly.RAST.CDS.563 or PAg3_S12_assembly.RAST.CDS.563_mRNA | -
Stachyose fructohydrolase | H2O + Stachyose <-> D-Fructose + Manninotriose | cytosol | 3.2.1.26 | PAg3_S12_assembly.RAST.CDS.4010 or PAg3_S12_assembly.RAST.CDS.4010_mRNA | -
D-Galactonate hydro-lyase | D-Galactonate -> H2O + 2-Dehydro-3-deoxy-D-galactonate | cytosol | 4.2.1.6 | PAg3_S12_assembly.RAST.CDS.3711 or PAg3_S12_assembly.RAST.CDS.3711_mRNA or PAg3_S12_assembly.RAST.CDS.539 or PAg3_S12_assembly.RAST.CDS.539_mRNA | -
ATP:2-dehydro-3-deoxy-galactonokinase | ATP + 2-Dehydro-3-deoxy-D-galactonate -> ADP + H+ + 2-Dehydro-3-deoxy-D-galactonate 6-phosphate | cytosol | 2.7.1.178, 2.7.1.58 | PAg3_S12_assembly.RAST.CDS.3709 or PAg3_S12_assembly.RAST.CDS.3709_mRNA | -
2 dehydro 3 deoxy D galactonate 6 phosphate D glyceraldehyde 3 phosphate lyase pyruvate forming | 2-Dehydro-3-deoxy-D-galactonate 6-phosphate <-> Pyruvate + Glyceraldehyde3-phosphate | cytosol | 4.1.2.21, 4.1.2.55 | PAg3_S12_assembly.RAST.CDS.3710 or PAg3_S12_assembly.RAST.CDS.3710_mRNA | -
UDPglucose 4-epimerase | UDP-glucose <-> UDP-galactose | cytosol | 5.1.3.2 | PAg3_S12_assembly.RAST.CDS.2549 or PAg3_S12_assembly.RAST.CDS.2549_mRNA | -
UDPglucose:alpha-D-galactose-1-phosphate uridylyltransferase | UDP-glucose + D-Galactose 1-phosphate <-> UDP-galactose + Glucose-1-phosphate | cytosol | 2.7.7.12 | PAg3_S12_assembly.RAST.CDS.1904 or PAg3_S12_assembly.RAST.CDS.1904_mRNA | -
sucrose glucohydrolase | H2O + Sucrose -> D-Glucose + D-Fructose | cytosol | 3.2.1.10, 3.2.1.20, 3.2.1.48 | PAg3_S12_assembly.RAST.CDS.4010 or PAg3_S12_assembly.RAST.CDS.4010_mRNA | -
N-Acetyl-D-galactosamine 6-phosphate amidohydrolase | H2O + N-Acetyl-D-galactosamine 6-phosphate <-> Acetate + D-Galactosamine 6-phosphate | cytosol | 3.5.1.25 | PAg3_S12_assembly.RAST.CDS.3002 or PAg3_S12_assembly.RAST.CDS.3002_mRNA | -
Raffinose fructohydrolase | H2O + Melitose -> D-Fructose + Melibiose | cytosol | 3.2.1.26 | PAg3_S12_assembly.RAST.CDS.4010 or PAg3_S12_assembly.RAST.CDS.4010_mRNA | -
Lactose galactohydrolase | H2O + LACT <-> Galactose + ALPHA-D-GLUCOSE | cytosol | 3.2.1.108, 3.2.1.23 | PAg3_S12_assembly.RAST.CDS.1775 or PAg3_S12_assembly.RAST.CDS.1775_mRNA or PAg3_S12_assembly.RAST.CDS.3220 or PAg3_S12_assembly.RAST.CDS.3220_mRNA | -
ATP:D-galactose 1-phosphotransferase | ATP + Galactose -> ADP + H+ + D-Galactose 1-phosphate | cytosol | 2.7.1.6 | PAg3_S12_assembly.RAST.CDS.1903 or PAg3_S12_assembly.RAST.CDS.1903_mRNA | -
UTP alpha D galactose 1 phosphate uridylyltransferase | UTP + D-Galactose 1-phosphate -> PPi + UDP-galactose | cytosol | 2.7.7.10 | PAg3_S12_assembly.RAST.CDS.1904 or PAg3_S12_assembly.RAST.CDS.1904_mRNA | -
ATP:D-galactose 1-phosphotransferase | ATP + alpha-D-Galactose <-> ADP + H+ + D-Galactose 1-phosphate | cytosol | 2.7.1.6 | PAg3_S12_assembly.RAST.CDS.1903 or PAg3_S12_assembly.RAST.CDS.1903_mRNA | -
D galactose 1 epimerase | Galactose <-> alpha-D-Galactose | cytosol | - | PAg3_S12_assembly.RAST.CDS.1902 or PAg3_S12_assembly.RAST.CDS.1902_mRNA | -

Genes: PAg3_S12_assembly.RAST.CDS.4200, PAg3_S12_assembly.RAST.CDS.4200_mRNA, PAg3_S12_assembly.RAST.CDS.563, PAg3_S12_assembly.RAST.CDS.563_mRNA, PAg3_S12_assembly.RAST.CDS.4010, PAg3_S12_assembly.RAST.CDS.4010_mRNA, PAg3_S12_assembly.RAST.CDS.3711, PAg3_S12_assembly.RAST.CDS.3711_mRNA, PAg3_S12_assembly.RAST.CDS.539, PAg3_S12_assembly.RAST.CDS.539_mRNA, PAg3_S12_assembly.RAST.CDS.2549, PAg3_S12_assembly.RAST.CDS.2549_mRNA, PAg3_S12_assembly.RAST.CDS.3709, PAg3_S12_assembly.RAST.CDS.3709_mRNA, PAg3_S12_assembly.RAST.CDS.1904, PAg3_S12_assembly.RAST.CDS.1904_mRNA, PAg3_S12_assembly.RAST.CDS.3002, PAg3_S12_assembly.RAST.CDS.3002_mRNA, PAg3_S12_assembly.RAST.CDS.3710, PAg3_S12_assembly.RAST.CDS.3710_mRNA, PAg3_S12_assembly.RAST.CDS.1903, PAg3_S12_assembly.RAST.CDS.1903_mRNA, PAg3_S12_assembly.RAST.CDS.1902, PAg3_S12_assembly.RAST.CDS.1902_mRNA, PAg3_S12_assembly.RAST.CDS.1775, PAg3_S12_assembly.RAST.CDS.1775_mRNA, PAg3_S12_assembly.RAST.CDS.3220, PAg3_S12_assembly.RAST.CDS.3220_mRNA

Subsystem: Galactose metabolism